Fatty acid biosynthesis - Bordetella bronchiseptica MO149
KEGG pathway bbm00061
Organism: Bordetella bronchiseptica MO149 (Prokaryotes > Bacteria > Betaproteobacteria > Bordetella)
Projected from a reference pathway through KEGG orthologs, so not all of it need apply to this organism.
Class: Metabolism > Lipid metabolism

## Fatty acid biosynthesis, elongation (module M00083, complete in this genome)
1. Acetyl-[acyl-carrier protein] + Malonyl-[acyl-carrier protein] => Acetoacetyl-[acp]. Acetyl-[acyl-carrier protein] + Malonyl-[acyl-carrier protein] <=> Acetoacetyl-[acp] + CO2 + Acyl-carrier protein (R04355, EC 2.3.1.179). Catalysed by 3-oxoacyl-[acyl-carrier-protein] synthase II: fabF (BN115_3426).
2. Acetoacetyl-[acp] <=> (3R)-3-Hydroxybutanoyl-[acyl-carrier protein]. (3R)-3-Hydroxybutanoyl-[acyl-carrier protein] + NADP+ <=> Acetoacetyl-[acp] + NADPH + H+ (R04533, EC 1.1.1.100). Catalysed by 3-oxoacyl-[acyl-carrier protein] reductase: fabG (BN115_4441), BN115_4623, BN115_4457, BN115_3867, BN115_3539, BN115_0322, BN115_2656, fabG (BN115_3336), fabG (BN115_2832), fabG (BN115_2968), BN115_1147, BN115_0586, fabG (BN115_3428), BN115_3495, BN115_3333, BN115_0401, BN115_1091, BN115_1881, BN115_3832.
3. (3R)-3-Hydroxybutanoyl-[acyl-carrier protein] <=> But-2-enoyl-[acyl-carrier protein]. (3R)-3-Hydroxybutanoyl-[acyl-carrier protein] <=> But-2-enoyl-[acyl-carrier protein] + H2O (R04428, EC 4.2.1.59). Catalysed by 3-hydroxyacyl-[acyl-carrier-protein] dehydratase: fabZ (BN115_2507).
4. But-2-enoyl-[acyl-carrier protein] <=> Butyryl-[acp]. Butyryl-[acp] + NAD+ <=> But-2-enoyl-[acyl-carrier protein] + NADH + H+ (R04429, EC 1.3.1.9). Catalysed by enoyl-[acyl-carrier protein] reductase I: fabI (BN115_3964), fabI (BN115_1341). Alternatively: Butyryl-[acp] + NADP+ <=> But-2-enoyl-[acyl-carrier protein] + NADPH + H+ (R04430, EC 1.3.1.10). Catalysed by enoyl-[acyl-carrier protein] reductase I: fabI.
5. Butyryl-[acp] + Malonyl-[acyl-carrier protein] => 3-Oxohexanoyl-[acp]. Butyryl-[acp] + Malonyl-[acyl-carrier protein] <=> 3-Oxohexanoyl-[acp] + CO2 + Acyl-carrier protein (R04952, EC 2.3.1.179). Catalysed by 3-oxoacyl-[acyl-carrier-protein] synthase II: fabF.
6. 3-Oxohexanoyl-[acp] <=> (3R)-3-Hydroxyhexanoyl-[acyl-carrier protein]. (3R)-3-Hydroxyhexanoyl-[acyl-carrier protein] + NADP+ <=> 3-Oxohexanoyl-[acp] + NADPH + H+ (R04953, EC 1.1.1.100). Catalysed by 3-oxoacyl-[acyl-carrier protein] reductase: fabG, BN115_4623, BN115_4457, BN115_3867, BN115_3539, BN115_0322, BN115_2656, BN115_1147, BN115_0586, BN115_3495, BN115_3333, BN115_0401, BN115_1091, BN115_1881, BN115_3832.
7. (3R)-3-Hydroxyhexanoyl-[acyl-carrier protein] <=> trans-Hex-2-enoyl-[acp]. (3R)-3-Hydroxyhexanoyl-[acyl-carrier protein] <=> trans-Hex-2-enoyl-[acp] + H2O (R04954, EC 4.2.1.59). Catalysed by 3-hydroxyacyl-[acyl-carrier-protein] dehydratase: fabZ.
8. trans-Hex-2-enoyl-[acp] <=> Hexanoyl-[acp]. Hexanoyl-[acp] + NAD+ <=> trans-Hex-2-enoyl-[acp] + NADH + H+ (R04955, EC 1.3.1.9). Catalysed by enoyl-[acyl-carrier protein] reductase I: fabI. Alternatively: Hexanoyl-[acp] + NADP+ <=> trans-Hex-2-enoyl-[acp] + NADPH + H+ (R04956, EC 1.3.1.10). Catalysed by enoyl-[acyl-carrier protein] reductase I: fabI.
9. Hexanoyl-[acp] + Malonyl-[acyl-carrier protein] => 3-Oxooctanoyl-[acp]. Hexanoyl-[acp] + Malonyl-[acyl-carrier protein] <=> 3-Oxooctanoyl-[acp] + CO2 + Acyl-carrier protein (R04957, EC 2.3.1.179). Catalysed by 3-oxoacyl-[acyl-carrier-protein] synthase II: fabF.
10. 3-Oxooctanoyl-[acp] <=> (3R)-3-Hydroxyoctanoyl-[acyl-carrier protein]. (3R)-3-Hydroxyoctanoyl-[acyl-carrier protein] + NADP+ <=> 3-Oxooctanoyl-[acp] + NADPH + H+ (R04536, EC 1.1.1.100). Catalysed by 3-oxoacyl-[acyl-carrier protein] reductase: fabG, BN115_4623, BN115_4457, BN115_3867, BN115_3539, BN115_0322, BN115_2656, BN115_1147, BN115_0586, BN115_3495, BN115_3333, BN115_0401, BN115_1091, BN115_1881, BN115_3832.
11. (3R)-3-Hydroxyoctanoyl-[acyl-carrier protein] <=> trans-Oct-2-enoyl-[acp]. (3R)-3-Hydroxyoctanoyl-[acyl-carrier protein] <=> trans-Oct-2-enoyl-[acp] + H2O (R04537, EC 4.2.1.59). Catalysed by 3-hydroxyacyl-[acyl-carrier-protein] dehydratase: fabZ.
12. trans-Oct-2-enoyl-[acp] <=> Octanoyl-[acp]. Octanoyl-[acp] + NAD+ <=> trans-Oct-2-enoyl-[acp] + NADH + H+ (R04958, EC 1.3.1.9). Catalysed by enoyl-[acyl-carrier protein] reductase I: fabI. Alternatively: Octanoyl-[acp] + NADP+ <=> trans-Oct-2-enoyl-[acp] + NADPH + H+ (R04959, EC 1.3.1.10). Catalysed by enoyl-[acyl-carrier protein] reductase I: fabI.
13. Octanoyl-[acp] + Malonyl-[acyl-carrier protein] => 3-Oxodecanoyl-[acp]. Octanoyl-[acp] + Malonyl-[acyl-carrier protein] <=> 3-Oxodecanoyl-[acp] + CO2 + Acyl-carrier protein (R04960, EC 2.3.1.179). Catalysed by 3-oxoacyl-[acyl-carrier-protein] synthase II: fabF.
14. 3-Oxodecanoyl-[acp] <=> (3R)-3-Hydroxydecanoyl-[acyl-carrier protein]. (3R)-3-Hydroxydecanoyl-[acyl-carrier protein] + NADP+ <=> 3-Oxodecanoyl-[acp] + NADPH (R04534, EC 1.1.1.100). Catalysed by 3-oxoacyl-[acyl-carrier protein] reductase: fabG, BN115_4623, BN115_4457, BN115_3867, BN115_3539, BN115_0322, BN115_2656, BN115_1147, BN115_0586, BN115_3495, BN115_3333, BN115_0401, BN115_1091, BN115_1881, BN115_3832.
15. (3R)-3-Hydroxydecanoyl-[acyl-carrier protein] <=> trans-Dec-2-enoyl-[acp]. (3R)-3-Hydroxydecanoyl-[acyl-carrier protein] <=> trans-Dec-2-enoyl-[acp] + H2O (R04535, EC 4.2.1.59). Catalysed by 3-hydroxyacyl-[acyl-carrier-protein] dehydratase: fabZ.
16. trans-Dec-2-enoyl-[acp] <=> Decanoyl-[acp]. Decanoyl-[acp] + NAD+ <=> trans-Dec-2-enoyl-[acp] + NADH + H+ (R04961, EC 1.3.1.9). Catalysed by enoyl-[acyl-carrier protein] reductase I: fabI. Alternatively: Decanoyl-[acp] + NADP+ <=> trans-Dec-2-enoyl-[acp] + NADPH + H+ (R04962, EC 1.3.1.10). Catalysed by enoyl-[acyl-carrier protein] reductase I: fabI.
17. Decanoyl-[acp] + Malonyl-[acyl-carrier protein] => 3-Oxododecanoyl-[acp]. Decanoyl-[acp] + Malonyl-[acyl-carrier protein] <=> 3-Oxododecanoyl-[acp] + CO2 + Acyl-carrier protein (R04963, EC 2.3.1.179). Catalysed by 3-oxoacyl-[acyl-carrier-protein] synthase II: fabF.
18. 3-Oxododecanoyl-[acp] <=> (3R)-3-Hydroxydodecanoyl-[acyl-carrier protein]. (3R)-3-Hydroxydodecanoyl-[acyl-carrier protein] + NADP+ <=> 3-Oxododecanoyl-[acp] + NADPH + H+ (R04964, EC 1.1.1.100). Catalysed by 3-oxoacyl-[acyl-carrier protein] reductase: fabG, BN115_4623, BN115_4457, BN115_3867, BN115_3539, BN115_0322, BN115_2656, BN115_1147, BN115_0586, BN115_3495, BN115_3333, BN115_0401, BN115_1091, BN115_1881, BN115_3832.
19. (3R)-3-Hydroxydodecanoyl-[acyl-carrier protein] <=> trans-Dodec-2-enoyl-[acp]. (3R)-3-Hydroxydodecanoyl-[acyl-carrier protein] <=> trans-Dodec-2-enoyl-[acp] + H2O (R04965, EC 4.2.1.59). Catalysed by 3-hydroxyacyl-[acyl-carrier-protein] dehydratase: fabZ.
20. trans-Dodec-2-enoyl-[acp] <=> Dodecanoyl-[acyl-carrier protein]. Dodecanoyl-[acyl-carrier protein] + NAD+ <=> trans-Dodec-2-enoyl-[acp] + NADH + H+ (R04724, EC 1.3.1.9). Catalysed by enoyl-[acyl-carrier protein] reductase I: fabI. Alternatively: Dodecanoyl-[acyl-carrier protein] + NADP+ <=> trans-Dodec-2-enoyl-[acp] + NADPH + H+ (R04725, EC 1.3.1.10). Catalysed by enoyl-[acyl-carrier protein] reductase I: fabI.
21. Dodecanoyl-[acyl-carrier protein] + Malonyl-[acyl-carrier protein] => 3-Oxotetradecanoyl-[acp]. Dodecanoyl-[acyl-carrier protein] + Malonyl-[acyl-carrier protein] <=> 3-Oxotetradecanoyl-[acp] + CO2 + Acyl-carrier protein (R04726, EC 2.3.1.179). Catalysed by 3-oxoacyl-[acyl-carrier-protein] synthase II: fabF.
22. 3-Oxotetradecanoyl-[acp] <=> (3R)-3-Hydroxytetradecanoyl-[acyl-carrier protein]. (3R)-3-Hydroxytetradecanoyl-[acyl-carrier protein] + NADP+ <=> 3-Oxotetradecanoyl-[acp] + NADPH + H+ (R04566, EC 1.1.1.100). Catalysed by 3-oxoacyl-[acyl-carrier protein] reductase: fabG, BN115_4623, BN115_4457, BN115_3867, BN115_3539, BN115_0322, BN115_2656, BN115_1147, BN115_0586, BN115_3495, BN115_3333, BN115_0401, BN115_1091, BN115_1881, BN115_3832.
23. (3R)-3-Hydroxytetradecanoyl-[acyl-carrier protein] <=> trans-Tetradec-2-enoyl-[acp]. (3R)-3-Hydroxytetradecanoyl-[acyl-carrier protein] <=> trans-Tetradec-2-enoyl-[acp] + H2O (R04568, EC 4.2.1.59). Catalysed by 3-hydroxyacyl-[acyl-carrier-protein] dehydratase: fabZ.
24. trans-Tetradec-2-enoyl-[acp] <=> Tetradecanoyl-[acp]. Tetradecanoyl-[acp] + NAD+ <=> trans-Tetradec-2-enoyl-[acp] + NADH + H+ (R04966, EC 1.3.1.9). Catalysed by enoyl-[acyl-carrier protein] reductase I: fabI. Alternatively: Tetradecanoyl-[acp] + NADP+ <=> trans-Tetradec-2-enoyl-[acp] + NADPH + H+ (R04967, EC 1.3.1.10). Catalysed by enoyl-[acyl-carrier protein] reductase I: fabI.
25. Tetradecanoyl-[acp] + Malonyl-[acyl-carrier protein] => 3-Oxohexadecanoyl-[acp]. Tetradecanoyl-[acp] + Malonyl-[acyl-carrier protein] <=> 3-Oxohexadecanoyl-[acp] + CO2 + Acyl-carrier protein (R04968, EC 2.3.1.179). Catalysed by 3-oxoacyl-[acyl-carrier-protein] synthase II: fabF.
26. 3-Oxohexadecanoyl-[acp] <=> (3R)-3-Hydroxypalmitoyl-[acyl-carrier protein]. (3R)-3-Hydroxypalmitoyl-[acyl-carrier protein] + NADP+ <=> 3-Oxohexadecanoyl-[acp] + NADPH + H+ (R04543, EC 1.1.1.100). Catalysed by 3-oxoacyl-[acyl-carrier protein] reductase: fabG, BN115_4623, BN115_4457, BN115_3867, BN115_3539, BN115_0322, BN115_2656, BN115_1147, BN115_0586, BN115_3495, BN115_3333, BN115_0401, BN115_1091, BN115_1881, BN115_3832.
27. (3R)-3-Hydroxypalmitoyl-[acyl-carrier protein] <=> trans-Hexadec-2-enoyl-[acp]. (3R)-3-Hydroxypalmitoyl-[acyl-carrier protein] <=> trans-Hexadec-2-enoyl-[acp] + H2O (R04544, EC 4.2.1.59). Catalysed by 3-hydroxyacyl-[acyl-carrier-protein] dehydratase: fabZ.
28. trans-Hexadec-2-enoyl-[acp] <=> Hexadecanoyl-[acp]. Hexadecanoyl-[acp] + NAD+ <=> trans-Hexadec-2-enoyl-[acp] + NADH + H+ (R04969, EC 1.3.1.9). Catalysed by enoyl-[acyl-carrier protein] reductase I: fabI. Alternatively: Hexadecanoyl-[acp] + NADP+ <=> trans-Hexadec-2-enoyl-[acp] + NADPH + H+ (R04970, EC 1.3.1.10). Catalysed by enoyl-[acyl-carrier protein] reductase I: fabI.

## Fatty acid biosynthesis, initiation (module M00082, complete in this genome)
1. Acetyl-CoA <=> Malonyl-CoA. ATP + Acetyl-CoA + HCO3- <=> ADP + Orthophosphate + Malonyl-CoA (R00742, EC 6.4.1.2). Catalysed by acetyl-CoA carboxylase, biotin carboxylase subunit: fabG (BN115_4065), accC (BN115_4412), accC (BN115_2434), accC (BN115_1526); acetyl-CoA carboxylase carboxyl transferase subunit alpha: accA (BN115_1639); acetyl-CoA carboxylase carboxyl transferase subunit beta: accD (BN115_3444); acetyl-CoA carboxylase biotin carboxyl carrier protein: fabE (BN115_4066), accB (BN115_4411), BN115_1520, BN115_4410, BN115_1528, madF (BN115_2435).
2. Malonyl-CoA => Malonyl-[acyl-carrier protein]. Malonyl-CoA + Acyl-carrier protein <=> CoA + Malonyl-[acyl-carrier protein] (R01626, EC 2.3.1.39). Catalysed by [acyl-carrier-protein] S-malonyltransferase: fabD (BN115_3429).
3. From the substrate of step 1: Acetyl-CoA => Acetyl-[acyl-carrier protein]. Reaction R01624. No gene is listed for this step.
4. Acetyl-[acyl-carrier protein] + Malonyl-[acyl-carrier protein] => Acetoacetyl-[acp]. Reaction R04355 (fabF), as in step 1 of module M00083.
- Alternative to steps 3-4: Acetyl-CoA + Malonyl-[acyl-carrier protein] => Acetoacetyl-[acp]. Acetyl-CoA + Malonyl-[acyl-carrier protein] <=> Acetoacetyl-[acp] + CoA + CO2 (R10707, EC 2.3.1.180). Catalysed by 3-oxoacyl-[acyl-carrier-protein] synthase III: BN115_0105, fabH (BN115_3430).

## Further reactions
- Hexadecanoic acid => Palmitoyl-CoA. ATP + Hexadecanoic acid + CoA <=> AMP + Palmitoyl-CoA + Diphosphate (R01280, EC 6.2.1.3). Catalysed by long-chain-fatty-acid---CoA ligase: BN115_0218, fadD2 (BN115_3857), BN115_2806, fadD (BN115_1691), BN115_0328, BN115_0631, BN115_1113, BN115_1162.
- Acyl-[acyl-carrier protein] + Malonyl-[acyl-carrier protein] => 3-Oxoacyl-[acyl-carrier protein]. Acyl-[acyl-carrier protein] + Malonyl-[acyl-carrier protein] <=> 3-Oxoacyl-[acyl-carrier protein] + CO2 + Acyl-carrier protein (R02768, EC 2.3.1.179). Catalysed by 3-oxoacyl-[acyl-carrier-protein] synthase II: fabF.
- 3-Oxoacyl-[acyl-carrier protein] <=> (3R)-3-Hydroxyacyl-[acyl-carrier protein]. (3R)-3-Hydroxyacyl-[acyl-carrier protein] + NADP+ <=> 3-Oxoacyl-[acyl-carrier protein] + NADPH + H+ (R02767, EC 1.1.1.100). Catalysed by 3-oxoacyl-[acyl-carrier protein] reductase: fabG, BN115_4623, BN115_4457, BN115_3867, BN115_3539, BN115_0322, BN115_2656, BN115_1147, BN115_0586, BN115_3495, BN115_3333, BN115_0401, BN115_1091, BN115_1881, BN115_3832.
- (3R)-3-Hydroxyacyl-[acyl-carrier protein] <=> trans-2,3-Dehydroacyl-[acyl-carrier protein]. (3R)-3-Hydroxyacyl-[acyl-carrier protein] <=> trans-2,3-Dehydroacyl-[acyl-carrier protein] + H2O (R10208, EC 4.2.1.59). Catalysed by 3-hydroxyacyl-[acyl-carrier-protein] dehydratase: fabZ.
- trans-2,3-Dehydroacyl-[acyl-carrier protein] <=> Acyl-[acyl-carrier protein]. Acyl-[acyl-carrier protein] + NAD+ <=> trans-2,3-Dehydroacyl-[acyl-carrier protein] + NADH + H+ (R01403, EC 1.3.1.9). Catalysed by enoyl-[acyl-carrier protein] reductase I: fabI.
- trans-2,3-Dehydroacyl-[acyl-carrier protein] <=> Acyl-[acyl-carrier protein]. Acyl-[acyl-carrier protein] + NADP+ <=> trans-2,3-Dehydroacyl-[acyl-carrier protein] + NADPH + H+ (R01404, EC 1.3.1.10). Catalysed by enoyl-[acyl-carrier protein] reductase I: fabI.
- Hexadecanoyl-[acp] + Malonyl-[acyl-carrier protein] => 3-Oxostearoyl-[acp]. Hexadecanoyl-[acp] + Malonyl-[acyl-carrier protein] <=> 3-Oxostearoyl-[acp] + Acyl-carrier protein + CO2 (R07762, EC 2.3.1.179). Catalysed by 3-oxoacyl-[acyl-carrier-protein] synthase II: fabF.
- 3-Oxostearoyl-[acp] <=> (3R)-3-Hydroxyoctadecanoyl-[acyl-carrier protein]. 3-Oxostearoyl-[acp] + NADPH + H+ <=> (3R)-3-Hydroxyoctadecanoyl-[acyl-carrier protein] + NADP+ (R07763, EC 1.1.1.100). Catalysed by 3-oxoacyl-[acyl-carrier protein] reductase: fabG, BN115_4623, BN115_4457, BN115_3867, BN115_3539, BN115_0322, BN115_2656, BN115_1147, BN115_0586, BN115_3495, BN115_3333, BN115_0401, BN115_1091, BN115_1881, BN115_3832.
- (3R)-3-Hydroxyoctadecanoyl-[acyl-carrier protein] <=> (2E)-Octadecenoyl-[acp]. (3R)-3-Hydroxyoctadecanoyl-[acyl-carrier protein] <=> (2E)-Octadecenoyl-[acp] + H2O (R07764, EC 2.3.1.-, 4.2.1.-). Catalysed by 3-hydroxyacyl-[acyl-carrier-protein] dehydratase: fabZ.
- (2E)-Octadecenoyl-[acp] <=> Octadecanoyl-[acyl-carrier protein]. (2E)-Octadecenoyl-[acp] + NADH + H+ <=> Octadecanoyl-[acyl-carrier protein] + NAD+ (R07765, EC 1.3.1.9). Catalysed by enoyl-[acyl-carrier protein] reductase I: fabI.
- Long-chain fatty acid => Long-chain acyl-CoA. ATP + Long-chain fatty acid + CoA <=> AMP + Diphosphate + Long-chain acyl-CoA (R00390, EC 6.2.1.3). Catalysed by long-chain-fatty-acid---CoA ligase: BN115_0218, fadD2, BN115_2806, fadD, BN115_0328, BN115_0631, BN115_1113, BN115_1162.

## Other genes on the map
- acpP (BN115_3427): acyl carrier protein [K02078]

## Modules complete in this genome
- beta-Oxidation, acyl-CoA synthesis (M00086)
- Fatty acid biosynthesis, initiation (M00082)
- Fatty acid biosynthesis, elongation (M00083)
